A KEGG organism pathway
Organism: Klebsiella michiganensis HKOPL1 (Prokaryotes > Bacteria > Enterobacteria > Klebsiella) (part 3 of 3)
Derived from the reference map by orthology, which does not show that the pathway is active here.

## Further reactions
* sn-Glycerol 3-phosphate <=> Glycerone phosphate. sn-Glycerol 3-phosphate + FAD <=> Glycerone phosphate + FADH2 (R00848, EC 1.1.5.3). Catalysed by glycerol-3-phosphate dehydrogenase: glpD (J415_05050), glpA (J415_11470); glycerol-3-phosphate dehydrogenase subunit B: J415_11465; glycerol-3-phosphate dehydrogenase subunit C: glpC (J415_11460).
* sn-Glycerol 3-phosphate <=> 1-Acyl-sn-glycerol 3-phosphate. sn-Glycerol 3-phosphate + Acyl-CoA <=> 1-Acyl-sn-glycerol 3-phosphate + CoA (R00851, EC 2.3.1.15). Catalysed by glycerol-3-phosphate O-acyltransferase: J415_01495.
* sn-Glycerol 3-phosphate <=> 1-Acyl-sn-glycerol 3-phosphate. Acyl phosphate + sn-Glycerol 3-phosphate <=> 1-Acyl-sn-glycerol 3-phosphate + Orthophosphate (R12241, EC 2.3.1.275). Catalysed by acyl phosphate:glycerol-3-phosphate acyltransferase: J415_06690.
* D-Ribulose 5-phosphate <=> D-Xylulose 5-phosphate (R01529, EC 5.1.3.1). Catalysed by ribulose-phosphate 3-epimerase: J415_05170, J415_13220.
* 2-Polyprenyl-6-methoxyphenol <=> 2-Polyprenyl-6-methoxy-1,4-benzoquinone. 2-Polyprenyl-6-methoxyphenol + Oxygen <=> 2-Polyprenyl-6-methoxy-1,4-benzoquinone + H2O (R08773, EC 1.14.13.-). Catalysed by 2-octaprenyl-6-methoxyphenol hydroxylase: J415_07280.
* 2-Polyprenyl-6-methoxy-1,4-benzoquinone <=> 2-Polyprenyl-3-methyl-6-methoxy-1,4-benzoquinone. 2-Polyprenyl-6-methoxy-1,4-benzoquinone + S-Adenosyl-L-methionine <=> 2-Polyprenyl-3-methyl-6-methoxy-1,4-benzoquinone + S-Adenosyl-L-homocysteine (R08774). Catalysed by demethylmenaquinone methyltransferase / 2-methoxy-6-polyprenyl-1,4-benzoquinol methylase: ubiE.
* 2-Polyprenyl-3-methyl-6-methoxy-1,4-benzoquinone <=> 2-Polyprenyl-3-methyl-5-hydroxy-6-methoxy-1,4-benzoquinone. 2-Polyprenyl-3-methyl-6-methoxy-1,4-benzoquinone + Reduced acceptor + Oxygen <=> 2-Polyprenyl-3-methyl-5-hydroxy-6-methoxy-1,4-benzoquinone + Acceptor + H2O (R08775, EC 1.14.13.-). Catalysed by 3-demethoxyubiquinol 3-hydroxylase: ubiF.
* D-Fructose 6-phosphate <=> D-Fructose 1,6-bisphosphate. ATP + D-Fructose 6-phosphate <=> ADP + D-Fructose 1,6-bisphosphate (R00756, EC 2.7.1.11). Catalysed by 6-phosphofructokinase 1: J415_02485, J415_02775; 6-phosphofructokinase 2: J415_14700.
* D-Fructose 1,6-bisphosphate <=> Glycerone phosphate + D-Glyceraldehyde 3-phosphate (R01068, EC 4.1.2.13). Catalysed by fructose-bisphosphate aldolase, class II: J415_02760, J415_03635, J415_03640, J415_07200; fructose-bisphosphate aldolase, class I: J415_12100.
* D-Glyceraldehyde 3-phosphate <=> Glycerone phosphate (R01015, EC 5.3.1.1). Catalysed by triosephosphate isomerase (TIM): tpiA (J415_03715).
* D-Glyceraldehyde 3-phosphate <=> 3-Phospho-D-glyceroyl phosphate. D-Glyceraldehyde 3-phosphate + Orthophosphate + NAD+ <=> 3-Phospho-D-glyceroyl phosphate + NADH + H+ (R01061, EC 1.2.1.12). Catalysed by glyceraldehyde 3-phosphate dehydrogenase (phosphorylating): J415_18085, J415_18265, gapA (J415_19650).
* D-Glyceraldehyde 3-phosphate + D-Fructose 6-phosphate <=> D-Erythrose 4-phosphate + D-Xylulose 5-phosphate. D-Fructose 6-phosphate + D-Glyceraldehyde 3-phosphate <=> D-Erythrose 4-phosphate + D-Xylulose 5-phosphate (R01067, EC 2.2.1.1). Catalysed by transketolase: J415_07155, J415_07495, J415_10595, J415_11175, J415_11180, J415_20065, J415_21650, J415_21655, J415_22465, J415_22470, J415_23655, J415_23660.
* D-Glyceraldehyde 3-phosphate + Sedoheptulose 7-phosphate <=> D-Xylulose 5-phosphate + D-Ribose 5-phosphate. Sedoheptulose 7-phosphate + D-Glyceraldehyde 3-phosphate <=> D-Ribose 5-phosphate + D-Xylulose 5-phosphate (R01641, EC 2.2.1.1). Catalysed by transketolase: J415_07155, J415_07495, J415_10595, J415_11175, J415_11180, J415_20065, J415_21650, J415_21655, J415_22465, J415_22470, J415_23655, J415_23660.
* D-Ribose 5-phosphate <=> 5-Phospho-alpha-D-ribose 1-diphosphate. ATP + D-Ribose 5-phosphate <=> AMP + 5-Phospho-alpha-D-ribose 1-diphosphate (R01049, EC 2.7.6.1). Catalysed by ribose-phosphate pyrophosphokinase: J415_05275, J415_14440.
* D-Ribose 5-phosphate <=> D-Ribulose 5-phosphate (R01056, EC 5.3.1.6). Catalysed by ribose 5-phosphate isomerase A: J415_07250; ribose 5-phosphate isomerase B: J415_01225, J415_20075.
* D-Glyceraldehyde 3-phosphate + Sedoheptulose 7-phosphate <=> D-Erythrose 4-phosphate + D-Fructose 6-phosphate. Sedoheptulose 7-phosphate + D-Glyceraldehyde 3-phosphate <=> D-Erythrose 4-phosphate + D-Fructose 6-phosphate (R08575, EC 2.2.1.2). Catalysed by transaldolase: J415_07465, J415_20070, J415_27295.
* D-Fructose 6-phosphate <=> D-Fructose 1,6-bisphosphate. D-Fructose 1,6-bisphosphate + H2O <=> D-Fructose 6-phosphate + Orthophosphate (R00762, EC 3.1.3.11). Catalysed by fructose-1,6-bisphosphatase II: glpX (J415_03735); fructose-1,6-bisphosphatase I: J415_00630.
* L-2-Aminoadipate <=> 2-Oxoadipate. L-2-Aminoadipate + 2-Oxoglutarate <=> 2-Oxoadipate + L-Glutamate (R01939, EC 2.6.1.39). Catalysed by 2-aminoadipate transaminase: J415_06935.
* 2-Oxoadipate <=> Glutaryl-CoA. 2-Oxoadipate + CoA + NAD+ <=> Glutaryl-CoA + CO2 + NADH + H+ (R01933, EC 1.2.1.-). Catalysed by dihydrolipoyl dehydrogenase: J415_17150, J415_26655; 2-oxoglutarate dehydrogenase E2 component (dihydrolipoamide succinyltransferase): J415_22935.
* Indole <=> L-Tryptophan. L-Serine + Indole <=> L-Tryptophan + H2O (R00674, EC 4.2.1.20). Catalysed by tryptophan synthase alpha chain: trpA; tryptophan synthase beta chain: J415_19290.
* S-Adenosyl-L-methionine <=> S-Adenosylmethioninamine. S-Adenosyl-L-methionine + H+ <=> S-Adenosylmethioninamine + CO2 (R00178, EC 4.1.1.50). Catalysed by S-adenosylmethionine decarboxylase: J415_26605.
* Shikimate <=> 3-Dehydroshikimate. Shikimate + PQQ <=> 3-Dehydroshikimate + PQQH2 (R02415, EC 1.1.5.8). Catalysed by quinate dehydrogenase (quinone): J415_15275, J415_18020.
* Urea <=> Urea-1-carboxylate. ATP + Urea + HCO3- <=> ADP + Orthophosphate + Urea-1-carboxylate (R00774, EC 6.3.4.6). Catalysed by urea/guanidine carboxylase: J415_17325.
* Urea-1-carboxylate <=> CO2. Urea-1-carboxylate + H2O <=> 2 CO2 + 2 Ammonia (R00005, EC 3.5.1.54). Catalysed by allophanate hydrolase: J415_17320.
* L-Arginine <=> Agmatine. L-Arginine <=> Agmatine + CO2 (R00566, EC 4.1.1.19). Catalysed by arginine decarboxylase: J415_07140.
* Agmatine <=> Putrescine. Agmatine + H2O <=> Putrescine + Urea (R01157, EC 3.5.3.11). Catalysed by agmatinase: J415_07145.
* Prephenate <=> 3-(4-Hydroxyphenyl)pyruvate. Prephenate + NAD+ <=> 3-(4-Hydroxyphenyl)pyruvate + CO2 + NADH + H+ (R01728, EC 1.3.1.12). Catalysed by chorismate mutase / prephenate dehydrogenase: tyrA.
* Isocitrate <=> Oxalosuccinate. Isocitrate + NADP+ <=> Oxalosuccinate + NADPH + H+ (R01899, EC 1.1.1.42). Catalysed by isocitrate dehydrogenase: J415_19980.
* Oxalosuccinate <=> 2-Oxoglutarate. Oxalosuccinate <=> 2-Oxoglutarate + CO2 (R00268, EC 1.1.1.42). Catalysed by isocitrate dehydrogenase: J415_19980.
* (S)-Malate <=> Oxaloacetate. (S)-Malate + Quinone <=> Oxaloacetate + Hydroquinone (R00361, EC 1.1.5.4). Catalysed by malate dehydrogenase (quinone): J415_11580, J415_15900.
* (S)-Malate <=> Fumarate. (S)-Malate <=> Fumarate + H2O (R01082, EC 4.2.1.2). Catalysed by fumarate hydratase D: J415_14900; fumarate hydratase, class I: J415_15690, J415_15855, J415_22895; fumarate hydratase, class II: fumC (J415_15695).
* D-Glucose 1-phosphate <=> alpha-D-Glucose 6-phosphate (R00959, EC 5.4.2.2). Catalysed by phosphoglucomutase: J415_23105.
* alpha-D-Glucose 6-phosphate <=> beta-D-Glucose 6-phosphate (R02739, EC 5.1.3.15, 5.3.1.9). Catalysed by glucose-6-phosphate 1-epimerase: J415_19655; glucose-6-phosphate isomerase: pgi (J415_01575).
* beta-D-Glucose 6-phosphate <=> D-Glucono-1,5-lactone 6-phosphate. beta-D-Glucose 6-phosphate + NADP+ <=> D-Glucono-1,5-lactone 6-phosphate + NADPH + H+ (R02736, EC 1.1.1.363, 1.1.1.49). Catalysed by glucose-6-phosphate 1-dehydrogenase: J415_13765.
* D-Glucono-1,5-lactone 6-phosphate <=> 6-Phospho-D-gluconate. D-Glucono-1,5-lactone 6-phosphate + H2O <=> 6-Phospho-D-gluconate (R02035, EC 3.1.1.31). Catalysed by 6-phosphogluconolactonase: J415_00545, J415_22705.
* 6-Phospho-D-gluconate <=> D-Ribulose 5-phosphate. 6-Phospho-D-gluconate + NADP+ <=> D-Ribulose 5-phosphate + CO2 + NADPH + H+ (R01528, EC 1.1.1.44). Catalysed by 6-phosphogluconate dehydrogenase: J415_12445.
* 6-Phospho-D-gluconate <=> D-Ribulose 5-phosphate. 6-Phospho-D-gluconate + NAD+ <=> D-Ribulose 5-phosphate + CO2 + NADH + H+ (R10221, EC 1.1.1.343). Catalysed by 6-phosphogluconate dehydrogenase: J415_12445.
* beta-D-Glucose 6-phosphate <=> D-Glucono-1,5-lactone 6-phosphate. beta-D-Glucose 6-phosphate + NAD+ <=> D-Glucono-1,5-lactone 6-phosphate + NADH + H+ (R10907, EC 1.1.1.363). Catalysed by glucose-6-phosphate 1-dehydrogenase: J415_13765.
* alpha-D-Glucose 6-phosphate <=> beta-D-Fructose 6-phosphate (R02740, EC 5.3.1.9). Catalysed by glucose-6-phosphate isomerase: pgi.
* alpha-D-Glucose 6-phosphate <=> D-Fructose 6-phosphate (R13199, EC 5.3.1.9). Catalysed by glucose-6-phosphate isomerase: pgi.
* D-Glucose 1-phosphate <=> D-Glucose 6-phosphate (R08639, EC 5.4.2.2). Catalysed by phosphoglucomutase: J415_23105.
* D-Glucose 6-phosphate <=> D-Glucose. ATP + D-Glucose <=> ADP + D-Glucose 6-phosphate (R00299, EC 2.7.1.2). Catalysed by glucokinase: glk (J415_10895).
* D-Gluconic acid <=> 6-Phospho-D-gluconate. ATP + D-Gluconic acid <=> ADP + 6-Phospho-D-gluconate (R01737, EC 2.7.1.12). Catalysed by gluconokinase: gntK (J415_05010).
* D-Glucose <=> D-Glucono-1,5-lactone. D-Glucose + Ubiquinone <=> D-Glucono-1,5-lactone + Ubiquinol (R06620, EC 1.1.5.2). Catalysed by quinoprotein glucose dehydrogenase: J415_26575.
* D-Glucose 6-phosphate <=> D-Fructose 6-phosphate (R00771, EC 5.3.1.9). Catalysed by glucose-6-phosphate isomerase: pgi.
* 1D-myo-Inositol 3-phosphate <=> myo-Inositol. 1D-myo-Inositol 3-phosphate + H2O <=> myo-Inositol + Orthophosphate (R01187, EC 3.1.3.25). Catalysed by myo-inositol-1(or 4)-monophosphatase: J415_10100, J415_23500.
* myo-Inositol <=> 2,4,6/3,5-Pentahydroxycyclohexanone. myo-Inositol + NAD+ <=> 2,4,6/3,5-Pentahydroxycyclohexanone + NADH + H+ (R01183, EC 1.1.1.18). Catalysed by myo-inositol 2-dehydrogenase / D-chiro-inositol 1-dehydrogenase: J415_00360, J415_12765, J415_24250.
* Starch <=> D-Glucose 1-phosphate. Starch + Orthophosphate <=> Amylose + D-Glucose 1-phosphate (R02111, EC 2.4.1.1). Catalysed by glycogen phosphorylase: J415_05045, J415_05080; 4-alpha-glucanotransferase: malQ (J415_05085); pullulanase: J415_26390.
* Starch <=> Maltose + Dextrin. Starch <=> Dextrin + Maltose (R02112, EC 3.2.1.1). Catalysed by alpha-amylase: malS (J415_04100), J415_13485; maltose alpha-D-glucosyltransferase / alpha-amylase: J415_15380.
* Maltodextrin <=> Maltose. Maltodextrin + H2O <=> Maltose (R11262, EC 3.2.1.1). Catalysed by alpha-amylase: malS, J415_13485; maltose alpha-D-glucosyltransferase / alpha-amylase: J415_15380.
* alpha,alpha-Trehalose <=> D-Glucose. alpha,alpha-Trehalose + H2O <=> 2 D-Glucose (R00010, EC 3.2.1.28). Catalysed by alpha,alpha-trehalase: treF (J415_04445).
* L-Homoserine <=> O-Succinyl-L-homoserine. Succinyl-CoA + L-Homoserine <=> CoA + O-Succinyl-L-homoserine (R01777, EC 2.3.1.46). Catalysed by homoserine O-succinyltransferase/O-acetyltransferase: J415_01710.
* O-Succinyl-L-homoserine <=> Succinate + L-Cystathionine. O-Succinyl-L-homoserine + L-Cysteine <=> L-Cystathionine + Succinate (R03260, EC 2.5.1.48). Catalysed by cystathionine gamma-synthase: J415_02435.
* Succinate <=> Fumarate. Succinate + NAD+ <=> Fumarate + NADH + H+ (R00402, EC 1.3.1.6). Catalysed by fumarate reductase (NADH): J415_15865.
* Succinate <=> Succinyl-CoA. ATP + Succinate + CoA <=> ADP + Orthophosphate + Succinyl-CoA (R00405, EC 6.2.1.5). Catalysed by succinyl-CoA synthetase alpha subunit: J415_22925; succinyl-CoA synthetase beta subunit: sucC (J415_22930).
* Succinate <=> Fumarate. Quinone + Succinate <=> Hydroquinone + Fumarate (R02164, EC 1.3.5.1). Catalysed by succinate dehydrogenase flavoprotein subunit: sdhA (J415_22950); succinate dehydrogenase iron-sulfur subunit: sdhB (J415_22945); succinate dehydrogenase cytochrome b subunit: J415_22960; succinate dehydrogenase membrane anchor subunit: sdhD (J415_22955); succinate dehydrogenase flavoprotein subunit: J415_00975; succinate dehydrogenase iron-sulfur subunit: J415_00980; succinate dehydrogenase subunit C: J415_00985; succinate dehydrogenase subunit D: J415_00990.
* L-Threonine <=> Glycine. L-Threonine <=> Glycine + Acetaldehyde (R00751, EC 4.1.2.48). Catalysed by threonine aldolase: J415_21825.
* L-Threonine <=> 2-Oxobutanoate. L-Threonine <=> 2-Oxobutanoate + Ammonia (R00996, EC 4.3.1.19). Catalysed by threonine dehydratase: J415_02280, J415_12985.
* Fe-coproporphyrin III <=> Coproporphyrin III. Fe-coproporphyrin III + 2 H+ <=> Coproporphyrin III + Fe2+ (R11329, EC 4.99.1.9). Catalysed by protoporphyrin/coproporphyrin ferrochelatase: hemH.
* Aminofructose 6-phosphate <=> Iminoerythrose 4-phosphate. Aminofructose 6-phosphate + D-Ribose 5-phosphate <=> Iminoerythrose 4-phosphate + Sedoheptulose 7-phosphate (R06590, EC 2.2.1.1). Catalysed by transketolase: J415_07155, J415_07495, J415_10595, J415_11175, J415_11180, J415_20065, J415_21650, J415_21655, J415_22465, J415_22470, J415_23655, J415_23660.
* Cadaverine <=> 5-Aminopentanal. Cadaverine + H2O + Oxygen <=> 5-Aminopentanal + Ammonia + Hydrogen peroxide (R06740, EC 1.4.3.21). Catalysed by primary-amine oxidase: tynA.
* AMP <=> ADP. ATP + AMP <=> 2 ADP (R00127, EC 2.7.4.3). Catalysed by adenylate kinase: adk (J415_24540).
* IMP <=> 1-(5'-Phosphoribosyl)-5-formamido-4-imidazolecarboxamide. IMP + H2O <=> 1-(5'-Phosphoribosyl)-5-formamido-4-imidazolecarboxamide (R01127, EC 3.5.4.10). Catalysed by phosphoribosylaminoimidazolecarboxamide formyltransferase / IMP cyclohydrolase: purH (J415_01720).
* IMP <=> Xanthosine 5'-phosphate. IMP + NAD+ + H2O <=> Xanthosine 5'-phosphate + NADH + H+ (R01130, EC 1.1.1.205). Catalysed by IMP dehydrogenase: J415_10410.
* Xanthosine 5'-phosphate <=> Xanthine. Xanthosine 5'-phosphate + Diphosphate <=> Xanthine + 5-Phospho-alpha-D-ribose 1-diphosphate (R02142, EC 2.4.2.22, 2.4.2.8). Catalysed by hypoxanthine phosphoribosyltransferase: J415_26570; xanthine phosphoribosyltransferase: J415_25955.
* Xanthosine 5'-phosphate <=> Xanthosine. Xanthosine 5'-phosphate + H2O <=> Xanthosine + Orthophosphate (R02719, EC 3.1.3.5). Catalysed by 5'-nucleotidase: J415_23190; 5'/3'-nucleotidase: J415_00010, surE (J415_08660); 5'-nucleotidase / UDP-sugar diphosphatase: ushA (J415_24480).
* Xanthosine <=> Xanthine. Xanthosine + Orthophosphate <=> Xanthine + alpha-D-Ribose 1-phosphate (R02297, EC 2.4.2.1). Catalysed by purine-nucleoside phosphorylase: J415_10830; purine-nucleoside phosphorylase: deoD (J415_27415); purine/pyrimidine-nucleoside phosphorylase: J415_25180.
* L-Asparagine <=> L-Aspartate. ATP + L-Aspartate + Ammonia <=> AMP + Diphosphate + L-Asparagine (R00483, EC 6.3.1.1). Catalysed by aspartate--ammonia ligase: J415_02975.
* L-Asparagine <=> L-Aspartate. L-Asparagine + H2O <=> L-Aspartate + Ammonia (R00485, EC 3.5.1.1). Catalysed by L-asparaginase: ansA (J415_19580), J415_19960; L-asparaginase / beta-aspartyl-peptidase: J415_22285.
* Sulfate <=> Adenylyl sulfate. ATP + Sulfate <=> Diphosphate + Adenylyl sulfate (R00529, EC 2.7.7.4). Catalysed by sulfate adenylyltransferase subunit 1: cysN (J415_08625); sulfate adenylyltransferase subunit 2: J415_08620.
* L-Asparagine <=> L-Aspartate. ATP + L-Aspartate + L-Glutamine + H2O <=> AMP + Diphosphate + L-Asparagine + L-Glutamate (R00578, EC 6.3.5.4). Catalysed by asparagine synthase (glutamine-hydrolysing): asnB (J415_23200).
* N-Acetylornithine <=> L-Ornithine. N-Acetylornithine + H2O <=> Acetate + L-Ornithine (R00669, EC 3.5.1.16). Catalysed by acetylornithine deacetylase: J415_02380, J415_18385.
* (S)-Lactate <=> Pyruvate. (S)-Lactate + NAD+ <=> Pyruvate + NADH + H+ (R00703, EC 1.1.1.27). Catalysed by L-lactate dehydrogenase: J415_16325.
* Ethanol <=> Acetaldehyde. Ethanol + NADP+ <=> Acetaldehyde + NADPH + H+ (R00746, EC 1.1.1.2). Catalysed by alcohol/geraniol dehydrogenase (NADP+): J415_00315; alcohol dehydrogenase (NADP+): J415_03560.
* Ethanol <=> Acetaldehyde. Ethanol + NAD+ <=> Acetaldehyde + NADH + H+ (R00754, EC 1.1.1.1). Catalysed by S-(hydroxymethyl)glutathione dehydrogenase / alcohol dehydrogenase: J415_18030; alcohol dehydrogenase: J415_10650; acetaldehyde dehydrogenase / alcohol dehydrogenase: J415_14620; alcohol dehydrogenase, propanol-preferring: J415_17530; alcohol dehydrogenase: J415_02575.
* 5-Phosphoribosylamine <=> 5-Phospho-alpha-D-ribose 1-diphosphate. 5-Phosphoribosylamine + Diphosphate + L-Glutamate <=> L-Glutamine + 5-Phospho-alpha-D-ribose 1-diphosphate + H2O (R01072, EC 2.4.2.14). Catalysed by amidophosphoribosyltransferase: J415_11075.
* L-Leucine <=> 4-Methyl-2-oxopentanoate. L-Leucine + 2-Oxoglutarate <=> 4-Methyl-2-oxopentanoate + L-Glutamate (R01090, EC 2.6.1.42). Catalysed by branched-chain amino acid aminotransferase: J415_02290, J415_21040.
* Phenyllactate <=> Phenylpyruvate. Phenyllactate + NAD+ <=> Phenylpyruvate + NADH + H+ (R01370, EC 1.1.1.237). Catalysed by hydroxycarboxylate dehydrogenase B: J415_15110, J415_18885.
* Phenyllactate <=> Phenylpyruvate. Phenyllactate + NADP+ <=> Phenylpyruvate + NADPH + H+ (R01371, EC 1.1.1.237). Catalysed by hydroxycarboxylate dehydrogenase B: J415_15110, J415_18885.
* alpha-D-Glucose <=> beta-D-Glucose (R01602, EC 5.1.3.3). Catalysed by aldose 1-epimerase: galM (J415_22760).
* beta-D-Glucose <=> beta-D-Glucose 6-phosphate. ATP + beta-D-Glucose <=> ADP + beta-D-Glucose 6-phosphate (R01600, EC 2.7.1.2). Catalysed by glucokinase: glk.
* Apo-[acyl-carrier protein] <=> Acyl-carrier protein. CoA + Apo-[acyl-carrier protein] <=> Adenosine 3',5'-bisphosphate + Acyl-carrier protein (R01625, EC 2.7.8.7). Catalysed by holo-[acyl-carrier protein] synthase: acpS (J415_09935); enterobactin synthetase component D / holo-[acyl-carrier protein] synthase: J415_23650.
* alpha-D-Glucose <=> alpha-D-Glucose 6-phosphate. ATP + alpha-D-Glucose <=> ADP + alpha-D-Glucose 6-phosphate (R01786, EC 2.7.1.2). Catalysed by glucokinase: glk.
* (S)-3-Hydroxybutanoyl-CoA <=> Acetoacetyl-CoA. (S)-3-Hydroxybutanoyl-CoA + NAD+ <=> Acetoacetyl-CoA + NADH + H+ (R01975, EC 1.1.1.35). Catalysed by 3-hydroxyacyl-CoA dehydrogenase / enoyl-CoA hydratase / 3-hydroxybutyryl-CoA epimerase: fadJ (J415_10970); 3-hydroxyacyl-CoA dehydrogenase / enoyl-CoA hydratase / 3-hydroxybutyryl-CoA epimerase / enoyl-CoA isomerase: fadB (J415_01910).
* N-Acetylornithine <=> N-Acetyl-L-glutamate 5-semialdehyde. N-Acetylornithine + 2-Oxoglutarate <=> N-Acetyl-L-glutamate 5-semialdehyde + L-Glutamate (R02283, EC 2.6.1.11). Catalysed by acetylornithine/N-succinyldiaminopimelate aminotransferase: argD (J415_05235).
* Prunasin <=> Mandelonitrile. Prunasin + H2O <=> Mandelonitrile + D-Glucose (R02558, EC 3.2.1.21). Catalysed by beta-glucosidase: J415_11960, J415_14190, J415_19250.
* (R,R)-Butane-2,3-diol <=> (R)-Acetoin. (R,R)-Butane-2,3-diol + NAD+ <=> (R)-Acetoin + NADH + H+ (R02946, EC 1.1.1.4). Catalysed by meso-butanediol dehydrogenase / (S,S)-butanediol dehydrogenase / diacetyl reductase: J415_07765, J415_15195, J415_23700.
* Prunasin <=> Amygdalin. Prunasin + D-Glucose <=> Amygdalin + H2O (R02985, EC 3.2.1.21). Catalysed by beta-glucosidase: J415_11960, J415_14190, J415_19250.
* (S)-3-Hydroxybutanoyl-CoA <=> Crotonoyl-CoA. (S)-3-Hydroxybutanoyl-CoA <=> Crotonoyl-CoA + H2O (R03026, EC 4.2.1.17). Catalysed by enoyl-CoA hydratase: J415_18185; 3-hydroxyacyl-CoA dehydrogenase / enoyl-CoA hydratase / 3-hydroxybutyryl-CoA epimerase: fadJ; 3-hydroxyacyl-CoA dehydrogenase / enoyl-CoA hydratase / 3-hydroxybutyryl-CoA epimerase / enoyl-CoA isomerase: fadB.
* (R)-3-(4-Hydroxyphenyl)lactate <=> 3-(4-Hydroxyphenyl)pyruvate. (R)-3-(4-Hydroxyphenyl)lactate + NAD+ <=> 3-(4-Hydroxyphenyl)pyruvate + NADH + H+ (R03337, EC 1.1.1.237). Catalysed by hydroxycarboxylate dehydrogenase B: J415_15110, J415_18885.
* (R)-3-(4-Hydroxyphenyl)lactate <=> 3-(4-Hydroxyphenyl)pyruvate. (R)-3-(4-Hydroxyphenyl)lactate + NADP+ <=> 3-(4-Hydroxyphenyl)pyruvate + NADPH + H+ (R03339, EC 1.1.1.237). Catalysed by hydroxycarboxylate dehydrogenase B: J415_15110, J415_18885.
* (S,S)-Butane-2,3-diol <=> (S)-Acetoin. (S,S)-Butane-2,3-diol + NAD+ <=> (S)-Acetoin + NADH + H+ (R03707, EC 1.1.1.76). Catalysed by meso-butanediol dehydrogenase / (S,S)-butanediol dehydrogenase / diacetyl reductase: J415_07765, J415_15195, J415_23700.
* 5-Phosphoribosylamine <=> 5'-Phosphoribosylglycinamide. ATP + 5-Phosphoribosylamine + Glycine <=> ADP + Orthophosphate + 5'-Phosphoribosylglycinamide (R04144, EC 6.3.4.13). Catalysed by phosphoribosylamine---glycine ligase: J415_01725.
* 5'-Phosphoribosylglycinamide <=> 5'-Phosphoribosyl-N-formylglycinamide. 10-Formyltetrahydrofolate + 5'-Phosphoribosylglycinamide <=> Tetrahydrofolate + 5'-Phosphoribosyl-N-formylglycinamide (R04325, EC 2.1.2.2). Catalysed by phosphoribosylglycinamide formyltransferase 1: purN (J415_10470).
* 5'-Phosphoribosyl-N-formylglycinamide <=> 2-(Formamido)-N1-(5'-phosphoribosyl)acetamidine. ATP + 5'-Phosphoribosyl-N-formylglycinamide + L-Glutamine + H2O <=> ADP + Orthophosphate + 2-(Formamido)-N1-(5'-phosphoribosyl)acetamidine + L-Glutamate (R04463, EC 6.3.5.3). Catalysed by phosphoribosylformylglycinamidine synthase: J415_09965.
* 2-(Formamido)-N1-(5'-phosphoribosyl)acetamidine <=> Aminoimidazole ribotide. ATP + 2-(Formamido)-N1-(5'-phosphoribosyl)acetamidine <=> ADP + Orthophosphate + Aminoimidazole ribotide (R04208, EC 6.3.3.1). Catalysed by phosphoribosylformylglycinamidine cyclo-ligase: J415_10475.
* Aminoimidazole ribotide <=> 5-Carboxyamino-1-(5-phospho-D-ribosyl)imidazole. ATP + Aminoimidazole ribotide + HCO3- <=> ADP + Orthophosphate + 5-Carboxyamino-1-(5-phospho-D-ribosyl)imidazole (R07404, EC 6.3.4.18). Catalysed by 5-(carboxyamino)imidazole ribonucleotide synthase: J415_24360.
* 5-Carboxyamino-1-(5-phospho-D-ribosyl)imidazole <=> 1-(5-Phospho-D-ribosyl)-5-amino-4-imidazolecarboxylate (R07405, EC 5.4.99.18). Catalysed by 5-(carboxyamino)imidazole ribonucleotide mutase: purE (J415_24355).
* 1-(5-Phospho-D-ribosyl)-5-amino-4-imidazolecarboxylate <=> 1-(5'-Phosphoribosyl)-5-amino-4-(N-succinocarboxamide)-imidazole. ATP + 1-(5-Phospho-D-ribosyl)-5-amino-4-imidazolecarboxylate + L-Aspartate <=> ADP + Orthophosphate + 1-(5'-Phosphoribosyl)-5-amino-4-(N-succinocarboxamide)-imidazole (R04591, EC 6.3.2.6). Catalysed by phosphoribosylaminoimidazole-succinocarboxamide synthase: J415_10540.
* 1-(5'-Phosphoribosyl)-5-amino-4-(N-succinocarboxamide)-imidazole <=> 1-(5'-Phosphoribosyl)-5-amino-4-imidazolecarboxamide. 1-(5'-Phosphoribosyl)-5-amino-4-(N-succinocarboxamide)-imidazole <=> Fumarate + 1-(5'-Phosphoribosyl)-5-amino-4-imidazolecarboxamide (R04559, EC 4.3.2.2). Catalysed by adenylosuccinate lyase: J415_20005.
* 1-(5'-Phosphoribosyl)-5-amino-4-imidazolecarboxamide <=> 1-(5'-Phosphoribosyl)-5-formamido-4-imidazolecarboxamide. 10-Formyltetrahydrofolate + 1-(5'-Phosphoribosyl)-5-amino-4-imidazolecarboxamide <=> Tetrahydrofolate + 1-(5'-Phosphoribosyl)-5-formamido-4-imidazolecarboxamide (R04560, EC 2.1.2.3). Catalysed by phosphoribosylaminoimidazolecarboxamide formyltransferase / IMP cyclohydrolase: purH.
* 5'-Phosphoribosylglycinamide <=> 5'-Phosphoribosyl-N-formylglycinamide. Formate + ATP + 5'-Phosphoribosylglycinamide <=> ADP + Orthophosphate + 5'-Phosphoribosyl-N-formylglycinamide (R06974, EC 6.3.1.21). Catalysed by phosphoribosylglycinamide formyltransferase 2: purT (J415_13780).
* (2S,3S)-3-Hydroxy-2-methylbutanoyl-CoA <=> 2-Methylacetoacetyl-CoA. (2S,3S)-3-Hydroxy-2-methylbutanoyl-CoA + NAD+ <=> 2-Methylacetoacetyl-CoA + NADH + H+ (R04203, EC 1.1.1.35). Catalysed by 3-hydroxyacyl-CoA dehydrogenase / enoyl-CoA hydratase / 3-hydroxybutyryl-CoA epimerase: fadJ; 3-hydroxyacyl-CoA dehydrogenase / enoyl-CoA hydratase / 3-hydroxybutyryl-CoA epimerase / enoyl-CoA isomerase: fadB.
* (2S,3S)-3-Hydroxy-2-methylbutanoyl-CoA <=> 2-Methylbut-2-enoyl-CoA. (2S,3S)-3-Hydroxy-2-methylbutanoyl-CoA <=> 2-Methylbut-2-enoyl-CoA + H2O (R04204, EC 4.2.1.17). Catalysed by enoyl-CoA hydratase: J415_18185; 3-hydroxyacyl-CoA dehydrogenase / enoyl-CoA hydratase / 3-hydroxybutyryl-CoA epimerase: fadJ; 3-hydroxyacyl-CoA dehydrogenase / enoyl-CoA hydratase / 3-hydroxybutyryl-CoA epimerase / enoyl-CoA isomerase: fadB.
* 2-Octaprenyl-6-methoxy-1,4-benzoquinone <=> 2-Octaprenyl-3-methyl-6-methoxy-1,4-benzoquinone. 2-Octaprenyl-6-methoxy-1,4-benzoquinone + S-Adenosyl-L-methionine <=> 2-Octaprenyl-3-methyl-6-methoxy-1,4-benzoquinone + S-Adenosyl-L-homocysteine (R04990). Catalysed by demethylmenaquinone methyltransferase / 2-methoxy-6-polyprenyl-1,4-benzoquinol methylase: ubiE.
* 2-Octaprenyl-3-methyl-5-hydroxy-6-methoxy-1,4-benzoquinone <=> Ubiquinone-8. 2-Octaprenyl-3-methyl-5-hydroxy-6-methoxy-1,4-benzoquinone + S-Adenosyl-L-methionine <=> Ubiquinone-8 + S-Adenosyl-L-homocysteine (R05614, EC 2.1.1.64). Catalysed by 2-polyprenyl-6-hydroxyphenyl methylase / 3-demethylubiquinone-9 3-methyltransferase: J415_11510.
* meso-2,3-Butanediol <=> (R)-Acetoin. meso-2,3-Butanediol + NAD+ <=> (R)-Acetoin + NADH + H+ (R10505, EC 1.1.1.-). Catalysed by meso-butanediol dehydrogenase / (S,S)-butanediol dehydrogenase / diacetyl reductase: J415_07765, J415_15195, J415_23700.
* Links Sinigrin and Sinigrin-6-phosphate. Sinigrin + Protein N(pi)-phospho-L-histidine <=> Sinigrin-6-phosphate + Protein histidine (R13791, EC 2.7.1.-). Catalysed by beta-glucoside PTS system EIICBA component: J415_11910, J415_24220.
* UDP-glucose <=> D-Glucose 1-phosphate. UTP + D-Glucose 1-phosphate <=> Diphosphate + UDP-glucose (R00289, EC 2.7.7.9). Catalysed by UTP--glucose-1-phosphate uridylyltransferase: J415_12360, J415_14605.
* D-Fructose <=> D-Fructose 6-phosphate. ATP + D-Fructose <=> ADP + D-Fructose 6-phosphate (R00760, EC 2.7.1.4). Catalysed by fructokinase: J415_03645, J415_08935, J415_10015, J415_16640, J415_24175.
* Sucrose <=> D-Fructose. Sucrose + H2O <=> D-Fructose + D-Glucose (R00801, EC 3.2.1.20, 3.2.1.26). Catalysed by alpha-glucosidase: J415_22330, J415_25110; beta-fructofuranosidase: J415_02595, J415_07935, J415_24190.
* UDP-glucose <=> alpha,alpha'-Trehalose 6-phosphate. UDP-glucose + alpha-D-Glucose 6-phosphate <=> UDP + alpha,alpha'-Trehalose 6-phosphate (R02737, EC 2.4.1.15). Catalysed by trehalose 6-phosphate synthase: J415_13615.
* alpha,alpha'-Trehalose 6-phosphate <=> alpha,alpha-Trehalose. alpha,alpha'-Trehalose 6-phosphate + H2O <=> alpha,alpha-Trehalose + Orthophosphate (R02778, EC 3.1.3.12). Catalysed by trehalose 6-phosphate phosphatase: J415_13610.
* Enzyme N6-(dihydrolipoyl)lysine + NAD+ <=> Enzyme N6-(lipoyl)lysine + NADH + H+ (R07618, EC 1.8.1.4). Catalysed by dihydrolipoyl dehydrogenase: J415_17150, J415_26655.
* Sinigrin-6-phosphate + H2O <=> Allyl isothiocyanate + Sulfate + D-Glucose 6-phosphate (R13792, EC 3.2.1.86). Catalysed by 6-phospho-beta-glucosidase: J415_07320, J415_08025, J415_08970, J415_09055, celA (J415_10485), J415_11915, J415_15625, J415_22355, J415_24215.

## Other genes on the map
* glpE (J415_05055): thiosulfate sulfurtransferase [K02439; EC 2.8.1.1]
* J415_20260: phosphate acyltransferase [K03621; EC 2.3.1.274]
* J415_06155: lipid carrier protein [K24843]

Name of this pathway: Biosynthesis of secondary metabolites - Klebsiella michiganensis HKOPL1
KEGG pathway koy01110

## Modules complete in this genome
* Valine/isoleucine biosynthesis, pyruvate => valine / 2-oxobutanoate => isoleucine (M00019)
* Cysteine biosynthesis, serine => cysteine (M00021)
* Tryptophan biosynthesis, chorismate => tryptophan (M00023)
* Phenylalanine biosynthesis, chorismate => phenylpyruvate => phenylalanine (M00024)
* Riboflavin biosynthesis, plants and bacteria, GTP => riboflavin/FMN/FAD (M00125)
* C10-C20 isoprenoid biosynthesis, bacteria (M00364)
* Histidine biosynthesis, PRPP => histidine (M00026)
* Menaquinone biosynthesis, chorismate (+ polyprenyl-PP) => menaquinol (M00116)
* Pantothenate biosynthesis, valine/L-aspartate => pantothenate (M00119)
* Heme biosynthesis, plants and bacteria, glutamate => heme (M00121)
* Trehalose biosynthesis, D-glucose-1P => trehalose (M00565)
* Leucine biosynthesis, 2-oxoisovalerate => 2-oxoisocaproate (M00432)
* Siroheme biosynthesis, glutamyl-tRNA => siroheme (M00846)
* dTDP-L-Rha biosynthesis, Glc-1P => dTDP-L-Rha (M00793)
* Ubiquinone biosynthesis, O2-independent, prokaryotes, chorismate (+ polyprenyl-PP) => ubiquinol (M00989)
